Tyrosine, Tryptophan, and Phenylalanine Metabolism in Phascolarctobacterium succinatutens YIT 12067
Subsystem of Phascolarctobacterium succinatutens YIT 12067 (petemeng/metagenomics-best-practices), a genome-scale metabolic model of Phascolarctobacterium succinatutens YIT 12067. It holds 19 reactions and 25 genes.
The model file names no subsystems; reactions are grouped by the subsystem or pathway that their identifiers have in BiGG, VMH, KEGG or MetaCyc, so a group may be only a fragment of its pathway.

1. 3-deoxy-D-arabino-heptulosonate 7-phosphate synthetase, EC 4.1.2.15
   D-Erythrose 4-phosphate + Water + Phosphoenolpyruvate -> 2-Dehydro-3-deoxy-D-arabino-heptonate 7-phosphate + hydrogenphosphate  (cytosol)
   Genes: 626939.3.peg.246 and 626939.3.peg.247 and 626939.3.peg.751
   MetaNetX MNXR1486

2. 3-dehydroquinate synthase, EC 4.2.3.4
   2-Dehydro-3-deoxy-D-arabino-heptonate 7-phosphate -> 3-Dehydroquinate + hydrogenphosphate  (cytosol)
   Genes: 626939.3.peg.249
   MetaNetX MNXR1594

3. 3-dehydroquinate dehydratase, irreversible, EC 4.2.1.10
   3-Dehydroquinate -> 3-Dehydroshikimate + Water  (cytosol)
   Genes: 626939.3.peg.255
   MetaNetX MNXR55233

4. shikimate dehydrogenase, EC 1.1.1.25
   3-Dehydroshikimate + proton + Nicotinamide adenine dinucleotide phosphate - reduced <-> Nicotinamide adenine dinucleotide phosphate + Shikimate  (cytosol)
   Genes: 626939.3.peg.253
   MetaNetX MNXR55917

5. shikimate kinase, EC 2.7.1.71
   ATP + Shikimate -> ADP + proton + Shikimate 5-phosphate  (cytosol)
   Genes: 626939.3.254_1.peg
   MetaNetX MNXR4842

6. 3-phosphoshikimate 1-carboxyvinyltransferase, EC 2.5.1.19
   Phosphoenolpyruvate + Shikimate 5-phosphate <-> 5-O-(1-Carboxyvinyl)-3-phosphoshikimate + hydrogenphosphate  (cytosol)
   Genes: 626939.3.250_6.peg
   MetaNetX MNXR4464

7. chorismate synthase, EC 4.2.3.5
   5-O-(1-Carboxyvinyl)-3-phosphoshikimate -> chorismate + hydrogenphosphate  (cytosol)
   Genes: 626939.3.251_9.peg
   MetaNetX MNXR1160

8. anthranilate synthase, EC 4.1.3.27
   chorismate + L-glutamine -> anthranilate + L-glutamate + proton + Pyruvate  (cytosol)
   Genes: 626939.3.1697_1.peg or 626939.3.1698_2.peg
   MetaNetX MNXR32743

9. anthranilate phosphoribosyltransferase, EC 2.4.2.18
   anthranilate + 5-Phospho-alpha-D-ribose 1-diphosphate -> Diphosphate + N-(5-Phospho-D-ribosyl)anthranilate  (cytosol)
   Genes: 626939.3.1236_5.peg
   MetaNetX MNXR68365

10. Phenylalanine Transaminase, EC 2.6.1.1, 2.6.1.42, 2.6.1.5, 2.6.1.57, 2.6.1.58, 2.6.1.9
   2-Oxoglutarate + L-phenylalanine <-> L-glutamate + keto-phenylpyruvate  (cytosol)
   Genes: 626939.3.1268_21.peg or 626939.3.1744_16_21.peg or 626939.3.1744_16_21.peg or 626939.3.1857_20.peg or 626939.3.782_21.peg
   Rhea 25155; KEGG R00694; MetaNetX MNXR102631

11. Tyrosine Transaminase, EC 2.6.1.1, 2.6.1.5, 2.6.1.57, 2.6.1.9
   2-Oxoglutarate + L-tyrosine <-> 3-(4-hydroxyphenyl)pyruvate + L-glutamate  (cytosol)
   Genes: 626939.3.1268_21.peg or 626939.3.1744_16_21.peg or 626939.3.1744_16_21.peg or 626939.3.1857_20.peg or 626939.3.782_21.peg
   KEGG R00734; MetaNetX MNXR105000

12. chorismate mutase, EC 5.4.99.5
   chorismate -> Prephenate  (cytosol)
   Genes: 626939.3.252_10_13.peg
   MetaNetX MNXR1159

13. prephenate dehydrogenase, EC 1.3.1.12
   Nicotinamide adenine dinucleotide + Prephenate -> 3-(4-hydroxyphenyl)pyruvate + Carbon dioxide + Nicotinamide adenine dinucleotide - reduced  (cytosol)
   Genes: 626939.3.248_24.peg
   MetaNetX MNXR4402

14. PrephenateNADP+ oxidoreductase(decarboxylating), EC 1.3.1.13
   Nicotinamide adenine dinucleotide phosphate + Prephenate -> 3-(4-hydroxyphenyl)pyruvate + Carbon dioxide + Nicotinamide adenine dinucleotide phosphate - reduced  (cytosol)
   Genes: 626939.3.peg.248
   MetaNetX MNXR4403

15. prephenate dehydratase, EC 4.2.1.51
   proton + Prephenate -> Carbon dioxide + Water + keto-phenylpyruvate  (cytosol)
   Genes: 626939.3.1105_14.peg or 626939.3.252_10_13.peg
   MetaNetX MNXR4404

16. indole-3-glycerol-phosphate synthase, EC 4.1.1.48
   1-(2-Carboxyphenylamino)-1-deoxy-D-ribulose 5-phosphate + proton -> C-(3-Indolyl)-glycerol 3-phosphate + Carbon dioxide + Water  (cytosol)
   Genes: 626939.3.1235_9.peg
   MetaNetX MNXR3091

17. tryptophan synthase (indoleglycerol phosphate), EC 4.2.1.20
   C-(3-Indolyl)-glycerol 3-phosphate + L-serine -> Glyceraldehyde 3-phosphate + Water + L-tryptophan  (cytosol)
   Genes: 626939.3.1232_10.peg or 626939.3.1233_11.peg
   MetaNetX MNXR7565

18. tryptophan synthase (indoleglycerol phosphate), EC 4.1.2.8, 4.2.1.20
   C-(3-Indolyl)-glycerol 3-phosphate -> Glyceraldehyde 3-phosphate + Indole  (cytosol)
   Genes: 626939.3.peg.1232 and 626939.3.peg.1233

19. tryptophan synthase (indole), EC 4.2.1.122, 4.2.1.20
   Indole + L-serine -> Water + L-tryptophan  (cytosol)
   Genes: 626939.3.peg.1232 and 626939.3.peg.1233

Genes: 626939.3.1236_5.peg, 626939.3.1697_1.peg, 626939.3.1698_2.peg, 626939.3.252_10_13.peg, 626939.3.251_9.peg, 626939.3.peg.246, 626939.3.peg.247, 626939.3.peg.751, 626939.3.peg.249, 626939.3.peg.255, 626939.3.1235_9.peg, 626939.3.1268_21.peg, 626939.3.1744_16_21.peg, 626939.3.1857_20.peg, 626939.3.782_21.peg, 626939.3.248_24.peg, 626939.3.peg.248, 626939.3.1105_14.peg, 626939.3.250_6.peg, 626939.3.peg.253, 626939.3.254_1.peg, 626939.3.1232_10.peg, 626939.3.1233_11.peg, 626939.3.peg.1232, 626939.3.peg.1233